adenosine ribonucleotides de novo biosynthesis in an organism or community that the file does not name
Subsystem of Clostridium_sp_M62 (aitorres2/Analysis-of-Metabolic-Interactions-in-a-Synthetic-Consortium-Including-Butyrogenic-Gut-Microbes), a genome-scale metabolic model of an organism or community that the file does not name. It holds 5 reactions and 3 genes.

1. ATP:AMP phosphotransferase (rxn00097_c0), EC 2.7.4.3
   H+ + ATP + AMP <-> 2 ADP  (cytosol)
   Genes: contig_24_53287_52652

2. IMP:L-aspartate ligase (GDP-forming) (rxn00838_c0), EC 6.3.4.4
   GTP + L-Aspartate + IMP -> Phosphate + 2 H+ + GDP + Adenylosuccinate  (cytosol)
   Genes: contig_30_89405_88143

3. N6-(1,2-dicarboxyethyl)AMP AMP-lyase (fumarate-forming) (rxn00800_c0), EC 4.3.2.2
   Adenylosuccinate <-> AMP + Fumarate  (cytosol)
   Genes: contig_30_92173_90746

4. 1-(5'-Phosphoribosyl)-5-amino-4-(N-succinocarboxamide)-imidazole AMP-lyase (rxn03136_c0), EC 4.3.2.2
   SAICAR <-> H+ + Fumarate + AICAR  (cytosol)
   Genes: contig_30_92173_90746

5. ATP:dAMP phosphotransferase (rxn01127_c0), EC 2.7.4.3
   H+ + ATP + dAMP <-> ADP + dADP  (cytosol)
   Genes: contig_24_53287_52652